Path2Models BMID000000142225: Fatty acid elongation
Organism: Listeria monocytogenes serotype 4b str. LL195
1 reaction and 1 gene.
The model assigns no subsystems; reactions are grouped by the KEGG pathway of their KEGG reaction, so a group may be only a fragment of its pathway. Arrows are two-way because the pipeline did not curate directions.

- CoA + 3-oxohexanoyl-CoA ⇌ acetyl-CoA(4-) + butanoyl-CoA in the intracellular. butanoyl-CoA:acetyl-CoA C-butanoyltransferase (EC 2.3.1.155, 2.3.1.16, 2.3.1.9), encoded by BN389_14400.